AGORA 1.03 Prevotella copri CB7, DSM 18205: Vitamin B6 metabolism
Organism: Prevotella copri CB7, DSM 18205
9 reactions and 14 genes.

reaction | equation | compartment | EC | gene rule | PMID
E4PD: Erythrose 4-phosphate dehydrogenase | D-Erythrose 4-phosphate + H2O + NAD+ ⇌ 4-Phospho-D-erythronate + 2 H+ + NADH | cytosol | 1.2.1.72 | 537011.5.peg.2734 or 537011.5.peg.414 | -
PLPS: Pyridoxine biosynthesis glutamine amidotransferase | Glyceraldehyde 3-phosphate + L-glutamine + D-ribulose 5-phosphate(2-) → L-glutamate(1-) + 3 H2O + H+ + phosphate + Pyridoxal 5-phosphate | cytosol | - | 537011.5.peg.2237 and 537011.5.peg.2238 and 537011.5.peg.3839 and 537011.5.peg.3840 | -
OHPBAT: O-Phospho-4-hydroxy-L-threonine:2-oxoglutarate aminotransferase | L-glutamate(1-) + 2-Oxo-3-hydroxy-4-phosphobutanoate ⇌ 2-Oxoglutarate + O-Phospho-4-hydroxy-L-threonine | cytosol | 2.6.1.52 | 537011.5.peg.2061 or 537011.5.peg.5065 | -
4HTHRS: 4-Hydroxy-L-threonine synthase | H2O + O-Phospho-4-hydroxy-L-threonine → 4-Hydroxy-L-threonine + phosphate | cytosol | 4.2.3, 4.2.3.1 | 537011.5.peg.1311 or 537011.5.peg.4810 | -
PHTHRDH: NAD-dependent threonine 4-phosphate dehydrogenase | NAD+ + O-Phospho-4-hydroxy-L-threonine ⇌ 2-Amino-3-oxo-4-phosphonooxybutyrate + H+ + NADH | cytosol | - | 537011.5.peg.2776 or 537011.5.peg.373 | -
AMOPBHL: 4-hydroxythreonine-4-phosphate dehydrogenase | 2-Amino-3-oxo-4-phosphonooxybutyrate + H+ → 3-Amino-2-oxopropyl phosphate + CO2 | cytosol | - | - | -
PYDAMK: Pyridoxamine Kinase | ATP + Pyridoxamine → ADP + H+ + Pyridoxamine 5-phosphate | cytosol | 2.7.1.35 | 537011.5.peg.2600 or 537011.5.peg.5325 | -
PYDXK: Pyridoxal Kinase | ATP + Pyridoxal → ADP + H+ + Pyridoxal 5-phosphate | cytosol | 2.7.1.35 | 537011.5.peg.2600 or 537011.5.peg.5325 | -
PYDXNK: Pyridoxine Kinase | ATP + Pyridoxine → ADP + H+ + Pyridoxine 5-phosphate | cytosol | 2.7.1.35 | 537011.5.peg.2600 or 537011.5.peg.5325 | -